Galactose metabolism in Ureaplasma urealyticum
Subsystem of 2130.41 (emmamglass/Bacterial_Pathogens_GENRE_Database), a genome-scale metabolic model of Ureaplasma urealyticum. It holds 4 reactions and 1 gene.
The model file names no subsystems; reactions are grouped by the subsystem or pathway that their identifiers have in BiGG, VMH, KEGG or MetaCyc, so a group may be only a fragment of its pathway.
Gene identifiers with a prefix, such as uue:UUR10_0176, appear to be sequence matches in KEGG and can belong to other species.

reaction | equation | compartment | EC | gene rule | PMID
CTP:D-Tagatose 6-phosphate 1-phosphotransferase | D-Tagatose 6-phosphate + CTP <-> CDP + D-Tagatose 1,6-biphosphate + H+ | cytosol | 2.7.1.11 | uue:UUR10_0176 | -
ITP:D-Tagatose 6-phosphate 1-phosphotransferase | ITP + D-Tagatose 6-phosphate <-> IDP + H+ + D-Tagatose 1,6-biphosphate | cytosol | 2.7.1.11 | uue:UUR10_0176 | -
UTP:D-Tagatose 6-phosphate 1-phosphotransferase | UTP + D-Tagatose 6-phosphate <-> UDP + H+ + D-Tagatose 1,6-biphosphate | cytosol | 2.7.1.11 | uue:UUR10_0176 | -
ATP:D-tagatose-6-phosphate 1-phosphotransferase | ATP + D-Tagatose 6-phosphate <-> ADP + H+ + D-Tagatose 1,6-biphosphate | cytosol | 2.7.1.11, 2.7.1.144, 2.7.1.56 | uue:UUR10_0176 | -